One subsystem of Lactobacillus rhamnosus strain 319_LRHA (Tjmoutinho/Lactobacillus), a genome-scale metabolic model of Lacticaseibacillus rhamnosus: 4 reactions and 8 genes.
The model file names no subsystems; reactions are grouped by the subsystem or pathway that their identifiers have in BiGG, VMH, KEGG or MetaCyc, so a group may be only a fragment of its pathway.

- D-arabino-6-Phospho-hex-3-ulose <-> D-fructose-6-phosphate in the cytosol. D-arabino-hex-3-ulose-6-phosphate isomerase (EC 5.3.1.27), encoded by 47715__SBML_DOTiSBML_DOT__peg_._1965.
- ATP + D-fructose-6-phosphate <-> ADP + H+ + D-fructose-1,6-bisphosphate in the cytosol. ATP:D-fructose-6-phosphate 1-phosphotransferase (EC 2.7.1.11), encoded by 47715__SBML_DOTiSBML_DOT__peg_._2280 or 47715__SBML_DOTiSBML_DOT__peg_._1751.
- H2O + D-fructose-1,6-bisphosphate -> Phosphate + D-fructose-6-phosphate in the cytosol. D-Fructose-1,6-bisphosphate 1-phosphohydrolase (EC 3.1.3.11), encoded by 47715__SBML_DOTiSBML_DOT__peg_._368 or 47715__SBML_DOTiSBML_DOT__peg_._1750.
- D-fructose-1,6-bisphosphate <-> Glycerone-phosphate + Glyceraldehyde3-phosphate in the cytosol. D-fructose-1,6-bisphosphate D-glyceraldehyde-3-phosphate-lyase (glycerone-phosphate-forming) (EC 4.1.2.13), encoded by 47715__SBML_DOTiSBML_DOT__peg_._148 or 47715__SBML_DOTiSBML_DOT__peg_._2003 or 47715__SBML_DOTiSBML_DOT__peg_._570.

Subsystem: Methane metabolism